One subsystem of SRR9274575.asm1 (Gibbons-Lab/2021_microbiome_course_data), a genome-scale metabolic model of an organism or community that the file does not name: 107 reactions and 76 genes.
The model file names no subsystems; reactions are grouped by the subsystem or pathway that their identifiers have in BiGG, VMH, KEGG or MetaCyc, so a group may be only a fragment of its pathway.

1. S-Propane-1,2-diol facilitated transport
   (S)-Propane-1,2-diol [extracellular space] <-> (S)-Propane-1,2-diol [cytosol]
   Genes: k141_28_50
   MetaNetX MNXR94684

2. Lacaldehyde reductase (S-propane-1,2-diol forming), EC 1.1.1.77
   H+ + L-Lactaldehyde + NADH <-> (S)-Propane-1,2-diol + NAD+  (cytosol)
   Genes: k141_19_97 or k141_26_145 or k141_48_20
   Rhea 15933, 15934; KEGG R02258; MetaNetX MNXR95714

3. 1,3-propanediol dehydrogenase
   3-Hydroxypropanal + H+ + NADPH <-> 1,3-Propanediol + NADP+  (cytosol)
   Genes: k141_48_20

4. 2-dehydro-3-deoxy-D-arabinonate Aldolase
   2-dehydro-3-deoxy-D-arabinonate <-> Glycolaldehyde + Pyruvate  (cytosol)
   Genes: k141_28_119

5. 2-dehydro-D-gluconate reductase (NADH)
   2-Dehydro-D-gluconate + H+ + NADH -> D-Gluconate + NAD+  (cytosol)
   Genes: k141_68_2
   Rhea 27910, 27911; MetaNetX MNXR94783

6. 5-keto-D-gluconate 5-reductase
   D-Gluconate + NAD+ <-> 5-Dehydro-D-gluconate + H+ + NADH  (cytosol)
   Genes: k141_39_31

7. 5-dehydro-D-gluconate reductase, EC 1.1.1.69
   5-Dehydro-D-gluconate + H+ + NADPH -> D-Gluconate + NADP+  (cytosol)
   Genes: k141_39_31
   Rhea 23936, 23937; KEGG R01740; MetaNetX MNXR95065

8. Gluconokinase, EC 2.7.1.12
   ATP + D-Gluconate -> 6-Phospho-D-gluconate + ADP + H+  (cytosol)
   Genes: k141_10_26 or k141_65_44
   Rhea 19433, 19434; KEGG R01737; MetaNetX MNXR100390

9. Phosphogluconate phosphatase
   6-Phospho-D-gluconate + H2O -> D-Gluconate + Phosphate  (cytosol)
   Genes: k141_52_39

10. L-idonate 5-dehydrogenase, EC 1.1.1.264, 1.1.1.366
   5-Dehydro-D-gluconate + H+ + NADH <-> L-Idonate + NAD+  (cytosol)
   Rhea 21172, 21173; KEGG R05683; MetaNetX MNXR100801

11. 2-dehydro-D-gluconate reductase (NADPH), EC 1.1.1.215
   2-Dehydro-D-gluconate + H+ + NADPH -> D-Gluconate + NADP+  (cytosol)
   Genes: k141_68_2
   Rhea 16653, 16654; KEGG R01739; MetaNetX MNXR94784

12. N-acetylmuramate 6-phosphate hydrolase, EC 4.2.1.126
   N-acetylmuramate 6-phosphate + H2O -> N-Acetyl-D-glucosamine 6-phosphate + D-Lactate  (cytosol)
   Rhea 26410, 26411; KEGG R08555; MetaNetX MNXR95273

13. N-acetylglucosamine-6-phosphate deacetylase, EC 3.5.1.25
   N-Acetyl-D-glucosamine 6-phosphate + H2O -> Acetate + D-Glucosamine 6-phosphate  (cytosol)
   Genes: k141_5_47
   Rhea 22936, 22937; KEGG R02059; MetaNetX MNXR95528

14. Glucosamine-6-phosphate deaminase, EC 3.5.99.6
   D-Glucosamine 6-phosphate + H2O -> D-Fructose 6-phosphate + Ammonium  (cytosol)
   Genes: k141_5_46
   KEGG R00765; MetaNetX MNXR99905

15. D-fructose 6-phosphate phosphatase
   D-Fructose 6-phosphate + H2O -> D-Fructose + Phosphate  (cytosol)
   Genes: k141_26_65
   MetaNetX MNXR99077

16. Hexokinase (D-fructose:ATP), EC 2.7.1.1, 2.7.1.4
   ATP + D-Fructose -> ADP + D-Fructose 6-phosphate + H+  (cytosol)
   Genes: k141_19_78 or k141_48_17 or k141_5_42 or k141_5_44 or k141_64_22
   KEGG R00867; MetaNetX MNXR100614

17. Mannose-6-phosphate isomerase, EC 5.3.1.8
   D-Mannose 6-phosphate <-> D-Fructose 6-phosphate  (cytosol)
   Genes: k141_12_57 or k141_21_31
   KEGG R01819; MetaNetX MNXR101382

18. Sorbitol-6-phosphate dehydrogenase, EC 1.1.1.140
   NAD+ + D-Sorbitol 6-phosphate <-> D-Fructose 6-phosphate + H+ + NADH  (cytosol)
   Rhea 19837, 19838; KEGG R05607; MetaNetX MNXR104285

19. Xylose isomerase, EC 5.3.1.5
   D-Glucose <-> D-Fructose  (cytosol)
   Genes: k141_19_67
   Rhea 28546, 28547; KEGG R00307; MetaNetX MNXR105254

20. N-acetylmannosamine 6-phosphate epimerase, EC 5.1.3.9
   N-Acetyl-D-mannosamine 6-phosphate <-> N-Acetyl-D-glucosamine 6-phosphate  (cytosol)
   Rhea 25257, 25258; KEGG R02087; MetaNetX MNXR95804

21. N-Acetylneuraminate lyase, EC 4.1.3.3
   N-Acetylneuraminate -> N-Acetyl-D-mannosamine + Pyruvate  (cytosol)
   Genes: k141_66_18
   Rhea 23296, 23297; KEGG R01811; MetaNetX MNXR95296

22. N-acetyl-D-mannosamine kinase, EC 2.7.1.60
   N-Acetyl-D-mannosamine + ATP -> N-Acetyl-D-mannosamine 6-phosphate + ADP + H+  (cytosol)
   Genes: k141_19_52 or k141_19_80
   Rhea 25253, 25254; KEGG R02705; MetaNetX MNXR95805

23. Adenosine hydrolase, EC 3.2.2.1, 3.2.2.7, 3.2.2.8
   Adenosine + H2O -> Adenine + D-Ribose  (cytosol)
   Genes: k141_28_143 or k141_48_18
   Rhea 18669, 18670; KEGG R01245; MetaNetX MNXR95459

24. Ribokinase, EC 2.7.1.15
   ATP + D-Ribose -> ADP + H+ + Alpha-D-Ribose 5-phosphate  (cytosol)
   Genes: k141_48_11 or k141_48_21 or k141_64_22
   MetaNetX MNXR103431

25. Phosphopentomutase, EC 5.4.2.2, 5.4.2.7
   Alpha-D-Ribose 1-phosphate <-> Alpha-D-Ribose 5-phosphate  (cytosol)
   Genes: k141_19_139 or k141_66_22
   MetaNetX MNXR103115

26. Ribose 5-phosphate phosphatase
   H2O + Alpha-D-Ribose 5-phosphate -> Phosphate + D-Ribose  (cytosol)
   Genes: k141_26_65
   MetaNetX MNXR103410

27. Alcohol dehydrogenase (methanol), EC 1.1.1.244
   Methanol + NAD+ <-> Formaldehyde + H+ + NADH  (cytosol)
   Genes: k141_19_97
   Rhea 19401, 19402; KEGG R00605; MetaNetX MNXR95708

28. Alcohol dehydrogenase (butanol), EC 1.1.1.-
   Butanol + NAD+ <-> Butanal + H+ + NADH  (cytosol)
   Genes: k141_19_97 or k141_33_24
   Rhea 33199, 33200; KEGG R03544; MetaNetX MNXR95728

29. Aldehyde dehydrogenase (butanal, NAD)
   Butanal + H2O + NAD+ -> Butyrate (n-C4:0) + 2 H+ + NADH  (cytosol)
   Genes: k141_26_145
   MetaNetX MNXR95755

30. Aldehyde dehydrogenase (phenylacetaldehyde, NAD), EC 1.2.1.39, 1.2.1.5
   H2O + NAD+ + Phenylacetaldehyde <-> 2 H+ + NADH + Phenylacetic acid  (cytosol)
   Genes: k141_26_145
   Rhea 21392, 21393; KEGG R02536; MetaNetX MNXR95743

31. Aldehyde dehydrogenase (propanal, NADP)
   H2O + NADP+ + Propanal -> 2 H+ + NADPH + Propionate (n-C3:0)  (cytosol)
   Genes: k141_48_20
   MetaNetX MNXR95754

32. Propionate kinase, EC 2.7.2.15
   ADP + Propanoyl phosphate <-> ATP + Propionate (n-C3:0)  (cytosol)
   Genes: k141_74_14
   MetaNetX MNXR95897

33. L-arabinose isomerase, EC 5.3.1.4, 5.3.1.5
   L-Arabinose <-> L-Ribulose  (cytosol)
   Genes: k141_10_24
   MetaNetX MNXR95922

34. L-ribulokinase (L-ribulose), EC 2.7.1.16
   ATP + L-Ribulose -> ADP + H+ + L-Ribulose 5-phosphate  (cytosol)
   Genes: k141_10_26 or k141_2_2
   Rhea 22072, 22073; KEGG R02439; MetaNetX MNXR103433

35. L-ribulose-phosphate 4-epimerase, EC 5.1.3.4
   L-Ribulose 5-phosphate <-> D-Xylulose 5-phosphate  (cytosol)
   Genes: k141_10_25 or k141_20_9
   Rhea 22368, 22369; KEGG R05850; MetaNetX MNXR103434

36. L-ascorbate 6-phosphate lactonase, EC 3.1.1.-
   L-ascorbate-6-phosphate + H2O -> 3-keto-L-gulonate-6-phosphate + H+  (cytosol)
   Rhea 28803, 28804; KEGG R07677; MetaNetX MNXR138067

37. 3-keto-L-gulonate 6-phosphate decarboxylase, EC 4.1.1.85
   3-keto-L-gulonate-6-phosphate + H+ -> CO2 + L-Xylulose 5-phosphate  (cytosol)
   Rhea 14353, 14354; KEGG R07125; MetaNetX MNXR100935

38. L-xylulose 5-phosphate 3-epimerase, EC 5.-.-.-, 5.1.3.22
   L-Xylulose 5-phosphate -> L-Ribulose 5-phosphate  (cytosol)
   Rhea 18497, 18498; KEGG R03244; MetaNetX MNXR105224

39. 6-phospho-beta-glucosidase
   6-Phospho-beta-D-glucosyl-(1,4)-D-glucose + H2O -> D-Glucose 6-phosphate + D-Glucose  (cytosol)
   MetaNetX MNXR96242

40. Phosphoglucomutase, EC 5.4.2.2, 5.4.2.5, 5.4.2.8
   D-Glucose 1-phosphate <-> D-Glucose 6-phosphate  (cytosol)
   Genes: k141_19_139 or k141_52_39 or k141_66_22
   KEGG R08639; MetaNetX MNXR102548

41. 3,5-cyclic-nucleotide phosphodiesterase
   Cyclic diguanosine monophosphate + H2O -> 5-Phosphoguanylyl(3->5)guanosine + H+  (cytosol)
   Genes: k141_48_67
   MetaNetX MNXR96524

42. Cytidine hydrolase, EC 3.2.2.3, 3.2.2.8
   Cytidine + H2O -> Cytosine + D-Ribose  (cytosol)
   Genes: k141_48_18
   Rhea 27958, 27959; KEGG R02137; MetaNetX MNXR97040

43. Diacetylchitobiose-6-phosphate hydrolase
   Diacetylchitobiose-6-phosphate + H2O -> N-Acetyl-D-glucosamine 6-phosphate + N-Acetyl-D-glucosamine  (cytosol)
   MetaNetX MNXR96671

44. 2,5-diketo-D-gluconate reductase
   2,5-diketo-D-gluconate + H+ + NADPH -> 2-Dehydro-L-gulonate + NADP+  (cytosol)
   Genes: k141_10_8 or k141_2_1
   MetaNetX MNXR97489

45. 2-dehydro-L-gulonate reductase (NADH)
   2-Dehydro-L-gulonate + H+ + NADH -> L-Idonate + NAD+  (cytosol)
   Genes: k141_68_2
   MetaNetX MNXR94787

46. 2-dehydro-L-gulonate reductase (NADPH)
   2-Dehydro-L-gulonate + H+ + NADPH -> L-Idonate + NADP+  (cytosol)
   Genes: k141_68_2
   MetaNetX MNXR94788

47. 2,5-diketo-D-gluconate reductase (NADH)
   2,5-diketo-D-gluconate + H+ + NADH -> 5-Dehydro-D-gluconate + NAD+  (cytosol)
   Genes: k141_68_2
   Rhea 30103, 30104; MetaNetX MNXR97490

48. 2,5-diketo-D-gluconate reductase (NADPH), EC 1.1.1.215
   2,5-diketo-D-gluconate + H+ + NADPH -> 5-Dehydro-D-gluconate + NADP+  (cytosol)
   Genes: k141_68_2
   Rhea 27634, 27635; KEGG R08879; MetaNetX MNXR97491

49. Deoxyribokinase, EC 2.7.1.15
   ATP + Deoxyribose -> 2-Deoxy-D-ribose 5-phosphate + ADP + H+  (cytosol)
   Genes: k141_48_11 or k141_48_21 or k141_64_22
   KEGG R02750; MetaNetX MNXR97781

50. Deoxyribose-phosphate aldolase, EC 4.1.2.4
   2-Deoxy-D-ribose 5-phosphate -> Acetaldehyde + Glyceraldehyde 3-phosphate  (cytosol)
   Rhea 12821, 12822; KEGG R01066; MetaNetX MNXR97787

51. Aldehyde dehydrogenase (acetaldehyde, NAD), EC 1.2.1.3, 1.2.1.5
   Acetaldehyde + H2O + NAD+ -> Acetate + 2 H+ + NADH  (cytosol)
   Genes: k141_26_145
   Rhea 25294, 25295; KEGG R00710; MetaNetX MNXR95749

52. Aldehyde dehydrogenase (acetaldehyde, NADP), EC 1.2.1.-, 1.2.1.4, 1.2.1.5
   Acetaldehyde + H2O + NADP+ -> Acetate + 2 H+ + NADPH  (cytosol)
   Genes: k141_26_145 or k141_48_20
   Rhea 25298, 25299; KEGG R00711; MetaNetX MNXR95750

53. Glyceraldehyde-3-phosphate phosphatase
   Glyceraldehyde 3-phosphate + H2O -> D-Glyceraldehyde + Phosphate  (cytosol)
   Genes: k141_26_65

54. Alcohol dehydrogenase (glycerol), EC 1.1.1.21, 1.1.1.72
   D-Glyceraldehyde + H+ + NADH <-> Glycerol + NAD+  (cytosol)
   Genes: k141_19_97 or k141_26_110 or k141_33_24 or k141_48_20
   Rhea 30027, 30028; KEGG R01036; MetaNetX MNXR95709

55. Glycerol dehydrogenase, EC 1.1.1.6
   Glycerol + NAD+ -> Dihydroxyacetone + H+ + NADH  (cytosol)
   Genes: k141_48_20
   Rhea 13769, 13770; KEGG R01034; MetaNetX MNXR100326

56. Dihydroxyacetone phosphotransferase, EC 2.7.1.121
   Dihydroxyacetone + Phosphoenolpyruvate -> Dihydroxyacetone phosphate + Pyruvate  (cytosol)
   Genes: k141_28_49 or (k141_28_48 and k141_28_49)
   Rhea 18381, 18382; KEGG R01012; MetaNetX MNXR97364

57. Alkaline phosphatase, EC 3.1.3.1, 3.1.3.2
   Dihydroxyacetone phosphate + H2O -> Dihydroxyacetone + Phosphate  (cytosol)
   Genes: k141_48_42
   Rhea 51728, 51729; KEGG R01010; MetaNetX MNXR95764

58. L-fuculose 1-phosphate aldolase, EC 4.1.2.17
   L-Fuculose 1-phosphate <-> Dihydroxyacetone phosphate + L-Lactaldehyde  (cytosol)
   Genes: k141_10_25
   Rhea 12933, 12934; KEGG R02262; MetaNetX MNXR99470

59. Glycerol-3-phosphate dehydrogenase (NADP), EC 1.1.1.94
   Glycerol 3-phosphate + NADP+ <-> Dihydroxyacetone phosphate + H+ + NADPH  (cytosol)
   Genes: k141_28_95
   Rhea 11096, 11097; KEGG R00844; MetaNetX MNXR99877

60. Lactaldehyde dehydrogenase, EC 1.2.1.22
   H2O + L-Lactaldehyde + NAD+ -> 2 H+ + L-Lactate + NADH  (cytosol)
   Genes: k141_26_145
   Rhea 14277, 14278; KEGG R01446; MetaNetX MNXR101018

61. Glycerol kinase, EC 2.7.1.30
   ATP + Glycerol -> ADP + Glycerol 3-phosphate + H+  (cytosol)
   Genes: k141_2_2
   Rhea 21644, 21645; KEGG R00847; MetaNetX MNXR100348

62. D-fructose 1-phosphate phosphatase
   D-Fructose 1-phosphate + H2O -> D-Fructose + Phosphate  (cytosol)
   Genes: k141_26_65

63. Beta-fructofuranosidase, EC 3.2.1.26
   H2O + Sucrose 6-phosphate -> D-Fructose + D-Glucose 6-phosphate  (cytosol)
   Genes: k141_14_61
   KEGG R03921; MetaNetX MNXR99590

64. A-galactosidase (melibiose), EC 3.2.1.22
   H2O + Melibiose -> D-Galactose + D-Glucose  (cytosol)
   Genes: k141_13_8
   MetaNetX MNXR138470

65. Galactokinase, EC 2.7.1.6
   ATP + D-Galactose <-> ADP + Alpha-D-Galactose 1-phosphate + H+  (cytosol)
   Genes: k141_29_19
   Rhea 13553, 13554; KEGG R01092; MetaNetX MNXR99985

66. UDPglucose--hexose-1-phosphate uridylyltransferase, EC 2.7.7.12
   Alpha-D-Galactose 1-phosphate + UDPglucose <-> D-Glucose 1-phosphate + UDPgalactose  (cytosol)
   Genes: k141_29_18
   Rhea 13989, 13990; KEGG R00955; MetaNetX MNXR143436

67. Maltodextrin phosphorylase (maltopentaose), EC 2.4.1.1
   Maltopentaose + Phosphate <-> D-Glucose 1-phosphate + Maltotetraose  (cytosol)
   Genes: k141_46_4
   Rhea 29647, 29648; MetaNetX MNXR101632

68. Maltodextrin phosphorylase (maltohexaose), EC 2.4.1.1
   Maltohexaose + Phosphate <-> D-Glucose 1-phosphate + Maltopentaose  (cytosol)
   Genes: k141_46_4
   Rhea 29683, 29684; MetaNetX MNXR101633

69. Maltodextrin phosphorylase (maltoheptaose), EC 2.4.1.1
   Maltoheptaose + Phosphate <-> D-Glucose 1-phosphate + Maltohexaose  (cytosol)
   Genes: k141_46_4
   MetaNetX MNXR101634

70. Amylomaltase (maltohexaose), EC 2.4.1.25
   Maltose + Maltohexaose -> D-Glucose + Maltoheptaose  (cytosol)
   Genes: k141_33_19 or k141_52_54
   MetaNetX MNXR95803

71. Maltodextrin glucosidase (maltoheptaose), EC 3.2.1.20
   H2O + Maltoheptaose -> D-Glucose + Maltohexaose  (cytosol)
   Genes: k141_13_14 or k141_41_62
   MetaNetX MNXR101623

72. Maltodextrin glucosidase (maltohexaose), EC 3.2.1.20
   H2O + Maltohexaose -> D-Glucose + Maltopentaose  (cytosol)
   Genes: k141_13_14 or k141_41_62
   MetaNetX MNXR101622

73. Amylomaltase (maltopentaose), EC 2.4.1.25
   Maltose + Maltopentaose -> D-Glucose + Maltohexaose  (cytosol)
   Genes: k141_33_19 or k141_52_54
   MetaNetX MNXR95802

74. Maltodextrin glucosidase (maltopentaose), EC 3.2.1.20, 3.2.1.74
   H2O + Maltopentaose -> D-Glucose + Maltotetraose  (cytosol)
   Genes: k141_13_14 or k141_41_62
   MetaNetX MNXR101621

75. Amylomaltase (maltotetraose), EC 2.4.1.25
   Maltose + Maltotetraose -> D-Glucose + Maltopentaose  (cytosol)
   Genes: k141_33_19 or k141_52_54
   MetaNetX MNXR95801

76. Maltodextrin glucosidase (maltotetraose)
   H2O + Maltotetraose -> D-Glucose + Maltotriose  (cytosol)
   Genes: k141_13_14 or k141_41_62
   MetaNetX MNXR101620

77. Amylomaltase (maltotriose), EC 2.4.1.25
   Maltose + Maltotriose -> D-Glucose + Maltotetraose  (cytosol)
   Genes: k141_33_19 or k141_52_54
   MetaNetX MNXR95800

78. Maltodextrin glucosidase (maltotriose), EC 3.2.1.20
   H2O + Maltotriose -> D-Glucose + Maltose  (cytosol)
   Genes: k141_13_14 or k141_14_14 or k141_41_62
   MetaNetX MNXR101619

79. Maltose trehalose isomerase, EC 5.4.99.16
   Trehalose <-> Maltose  (cytosol)
   Genes: k141_13_14 or k141_52_56
   Rhea 15145, 15146; KEGG R01557, R06218; MetaNetX MNXR101757

80. UDPglucose 4-epimerase, EC 5.1.3.2
   UDPglucose <-> UDPgalactose  (cytosol)
   Genes: k141_19_126 or k141_19_99
   Rhea 22168, 22169; KEGG R00291; MetaNetX MNXR143428

81. Gamma-glutamyl-gamma-aminobutyric acid hydrolase, EC 3.5.1.94
   Gamma-glutamyl-gamma aminobutyric acid + H2O -> 4-Aminobutanoate + L-Glutamate  (cytosol)
   Genes: k141_10_23
   Rhea 19737, 19738; KEGG R07419; MetaNetX MNXR100114

82. Gamma glutamyl putrescine synthase, EC 6.3.1.11
   ATP + L-Glutamate + Putrescine -> ADP + Gamma-glutamyl-putrescine + H+ + Phosphate  (cytosol)
   Genes: k141_2_11
   MetaNetX MNXR100132

83. Gamma glutamyl putrescine oxidase
   Gamma-glutamyl-putrescine + H2O + O2 -> Gamma-glutamyl-gamma-butyraldehyde + Hydrogen peroxide + Ammonium  (cytosol)
   MetaNetX MNXR100131

84. Galactitol-1-phosphate dehydrogenase, EC 1.1.1.251
   Galactitol 1-phosphate + NAD+ <-> H+ + NADH + D-Tagatose 6-phosphate  (cytosol)
   Genes: k141_26_110
   KEGG R05571; MetaNetX MNXR100275

85. 3-hydroxyadipyl-CoA dehydrogenase (NAD+), EC 1.1.1.157, 1.1.1.35
   (3S)-3-Hydroxyadipyl-CoA + NAD+ <-> H+ + NADH + 3-Oxoadipyl-CoA  (cytosol)
   Genes: k141_14_15
   Rhea 34851, 34852; KEGG R06941; MetaNetX MNXR100555

86. Hydroxypyruvate reductase (NADH), EC 1.1.1.26, 1.1.1.29, 1.1.1.81
   H+ + Hydroxypyruvate + NADH -> (R)-Glycerate + NAD+  (cytosol)
   Genes: k141_2_17 or k141_2_22 or k141_33_16 or k141_68_2
   Rhea 17905, 17906; KEGG R01388; MetaNetX MNXR100325

87. Hydroxypyruvate reductase (NADPH), EC 1.1.1.79, 1.1.1.81
   H+ + Hydroxypyruvate + NADPH -> (R)-Glycerate + NADP+  (cytosol)
   Genes: k141_2_22 or k141_68_2
   Rhea 18657, 18658; KEGG R01392; MetaNetX MNXR100336

88. B-galactosidase, EC 3.2.1.108, 3.2.1.23
   H2O + Lactose -> D-Galactose + D-Glucose  (cytosol)
   Genes: k141_26_190 or k141_48_7 or k141_74_19
   Rhea 10076, 10077; KEGG R01100, R06114; MetaNetX MNXR101000

89. B-galactosidase, EC 3.2.1.108, 3.2.1.23
   H2O + Lactose -> D-Galactose + D-Glucose  (periplasm)
   Genes: k141_19_6
   Rhea 10076, 10077; KEGG R01100, R06114; MetaNetX MNXR101000

90. Malate decarboxylating oxidoreductase (decarboxylating), EC 1.1.1.83
   D-Malate + NAD+ -> CO2 + NADH + Pyruvate  (cytosol)
   Genes: k141_29_11
   Rhea 18365, 18366; KEGG R00215; MetaNetX MNXR101339

91. 3-Methylbutanoyl-CoA:(acceptor) 2,3-oxidoreductase, EC 1.3.8.4, 1.3.8.7, 1.3.99.10
   FAD + Isovaleryl-CoA <-> 3-Methylbut-2-enoyl-CoA + FADH2  (cytosol)
   Rhea 12276, 12277; KEGG R04095; MetaNetX MNXR95318

92. 2-methylcitrate dehydratase, EC 4.2.1.79
   2-Methylcitrate -> Cis-2-Methylaconitate + H2O  (cytosol)
   Rhea 17725, 17726; KEGG R04424; MetaNetX MNXR101413

93. 2-methylisocitrate dehydratase, EC 4.2.1.99
   Cis-2-Methylaconitate + H2O <-> Methylisocitrate  (cytosol)
   Genes: k141_5_98
   Rhea 17941, 17942; KEGG R04425; MetaNetX MNXR101580

94. Methylmalonyl-CoA decarboxylase, EC 4.1.1.41, 4.1.1.9
   H+ + (S)-Methylmalonyl-CoA -> CO2 + Propanoyl-CoA  (cytosol)
   Genes: k141_0_8
   Rhea 21396, 21397; KEGG R00923; MetaNetX MNXR101656

95. Phosphate acetyltransferase, EC 2.3.1.222, 2.3.1.8
   Phosphate + Propanoyl-CoA -> CoA + Propanoyl phosphate  (cytosol)
   Genes: k141_74_13
   Rhea 28046, 28047; KEGG R00921; MetaNetX MNXR102416

96. 2-Oxobutanoate formate lyase, EC 2.3.1.54
   2-Oxobutanoate + CoA -> Formate + Propanoyl-CoA  (cytosol)
   Genes: k141_41_13 or (k141_41_13 and k141_41_14)
   Rhea 28054, 28055; KEGG R06987; MetaNetX MNXR102135

97. Phosphoglycolate phosphatase, EC 3.1.3.18
   2-Phosphoglycolate + H2O -> Glycolate + Phosphate  (cytosol)
   Genes: k141_48_19 or k141_52_39
   Rhea 14369, 14370; KEGG R01334; MetaNetX MNXR102543

98. Phosphomannomutase, EC 5.4.2.8
   D-Mannose 1-phosphate <-> D-Mannose 6-phosphate  (cytosol)
   Genes: k141_19_139 or k141_32_19 or k141_66_22
   Rhea 11140, 11141; KEGG R01818; MetaNetX MNXR101729

99. Mannose 6-phosphate phosphatase
   H2O + D-Mannose 6-phosphate -> D-Mannose + Phosphate  (cytosol)
   Genes: k141_26_65
   Rhea 28554, 28555; MetaNetX MNXR101671

100. Hexokinase (D-mannose:ATP), EC 2.7.1.1, 2.7.1.7
   ATP + D-Mannose -> ADP + H+ + D-Mannose 6-phosphate  (cytosol)
   Genes: k141_19_80 or k141_5_44
   Rhea 11028, 11029; KEGG R01326; MetaNetX MNXR95795

101. Propane-1,2-diol:NADP+ 1-oxidoreductase, EC 1.1.1
   H+ + D-Lactaldehyde + NADPH -> (R)-Propane-1,2-diol + NADP+  (cytosol)
   Genes: k141_2_1
   MetaNetX MNXR103108

102. Ribulose-5-Phosphate Phosphatase
   H2O + D-Ribulose 5-phosphate -> Phosphate + D-Ribulose  (cytosol)
   Genes: k141_26_65

103. Sucrose hydrolyzing enzyme, EC 2.4.1.10, 2.4.1.4, 2.4.1.9, 3.2.1.10, 3.2.1.20, 3.2.1.26, 3.2.1.48
   H2O + Sucrose -> D-Fructose + D-Glucose  (cytosol)
   Genes: k141_13_14 or k141_14_61
   KEGG R00801, R06087; MetaNetX MNXR104638

104. Trehalose-6-phosphate hydrolase, EC 3.2.1.122, 3.2.1.93
   H2O + Alpha,alpha'-Trehalose 6-phosphate -> D-Glucose 6-phosphate + D-Glucose  (cytosol)
   Genes: k141_13_14
   Rhea 23008, 23009; KEGG R00837, R06113; MetaNetX MNXR104925

105. Uridine hydrolase, EC 3.2.2.3
   H2O + Uridine -> D-Ribose + Uracil  (cytosol)
   Genes: k141_48_18
   Rhea 15577, 15578; KEGG R01080; MetaNetX MNXR105161

106. Xylose isomerase, EC 5.3.1.5
   D-Xylose <-> D-Xylulose  (cytosol)
   Genes: k141_19_67
   Rhea 22816, 22817; KEGG R01432; MetaNetX MNXR105253

107. Xylulokinase, EC 2.7.1.17
   ATP + D-Xylulose -> ADP + H+ + D-Xylulose 5-phosphate  (cytosol)
   Genes: k141_10_26 or k141_19_53 or k141_2_2
   Rhea 10964, 10965; KEGG R01639; MetaNetX MNXR105255

Genes: k141_28_50, k141_48_20, k141_28_119, k141_68_2, k141_39_31, k141_66_18, k141_28_143, k141_48_18, k141_5_47, k141_19_97, k141_26_110, k141_33_24, k141_26_145, k141_48_42, k141_33_19, k141_52_54, k141_19_52, k141_19_80, k141_10_24, k141_48_67, k141_28_49, k141_28_48, k141_10_8, k141_2_1, k141_48_11, k141_48_21, k141_64_22, k141_26_65, k141_10_25, k141_14_61, k141_28_95, k141_5_46, k141_29_19, k141_13_8, k141_10_23, k141_2_11, k141_2_2, k141_10_26, k141_65_44, k141_52_39, k141_14_15, k141_5_44, k141_19_78, k141_48_17, k141_5_42, k141_2_17, k141_2_22, k141_33_16, k141_26_190, k141_48_7, k141_74_19, k141_19_6, k141_29_11, k141_12_57, k141_21_31, k141_5_98, k141_13_14, k141_14_14, k141_41_62, k141_46_4, k141_0_8, k141_52_56, k141_41_13, k141_41_14, k141_48_19, k141_19_139, k141_66_22, k141_32_19, k141_74_14, k141_74_13, k141_20_9, k141_19_126, k141_19_99, k141_29_18, k141_19_67, k141_19_53

Subsystem: Alternate Carbon Metabolism